A KEGG organism pathway
Organism: Rhodoluna lacicola (Prokaryotes > Bacteria > Actinomycetota > Rhodoluna)
Genes are placed on KEGG's reference pathway by orthology. The organism may not use every step.

Reaction sequence 1
1. ADP => dADP. dADP + Thioredoxin disulfide + H2O <=> Thioredoxin + ADP (R02017, EC 1.17.4.1). Catalysed by ribonucleoside-diphosphate reductase alpha chain: Rhola_00001730; ribonucleoside-diphosphate reductase beta chain: Rhola_00001740.
2. dADP <=> dATP. ATP + dADP <=> ADP + dATP (R01137, EC 2.7.4.6). Catalysed by nucleoside-diphosphate kinase: Rhola_00005860.
3. New starting compound: GDP => dGDP. dGDP + Thioredoxin disulfide + H2O <=> GDP + Thioredoxin (R02019, EC 1.17.4.1). Catalysed by ribonucleoside-diphosphate reductase alpha chain: Rhola_00001730; ribonucleoside-diphosphate reductase beta chain: Rhola_00001740.
4. dGDP <=> dGTP. ATP + dGDP <=> ADP + dGTP (R01857, EC 2.7.4.6). Catalysed by nucleoside-diphosphate kinase: Rhola_00005860.
5. New starting compound: CDP => dCDP. dCDP + Thioredoxin disulfide + H2O <=> Thioredoxin + CDP (R02024, EC 1.17.4.1). Catalysed by ribonucleoside-diphosphate reductase alpha chain: Rhola_00001730; ribonucleoside-diphosphate reductase beta chain: Rhola_00001740.
6. dCDP <=> dCTP. ATP + dCDP <=> ADP + dCTP (R02326, EC 2.7.4.6). Catalysed by nucleoside-diphosphate kinase: Rhola_00005860.
7. New starting compound: UDP <=> dUDP. dUDP + Thioredoxin disulfide + H2O <=> Thioredoxin + UDP (R02018, EC 1.17.4.1). Catalysed by ribonucleoside-diphosphate reductase alpha chain: Rhola_00001730; ribonucleoside-diphosphate reductase beta chain: Rhola_00001740.
8. dUDP <=> dUTP. ATP + dUDP <=> ADP + dUTP (R02331, EC 2.7.4.6). Catalysed by nucleoside-diphosphate kinase: Rhola_00005860.

Reaction sequence 2
1. UDP <=> dUDP. Reaction R02018 (Rhola_00001730, Rhola_00001740), as in step 7 of reaction sequence 1.
2. dUDP <=> dUTP. Reaction R02331 (Rhola_00005860), as in step 8 of reaction sequence 1.
3. dUTP => dUMP. dUTP + H2O <=> dUMP + Diphosphate (R02100, EC 3.6.1.23). Catalysed by dUTP diphosphatase: Rhola_00006910.
4. dUMP => dTMP. 5,10-Methylenetetrahydrofolate + dUMP + NADPH + H+ <=> Tetrahydrofolate + dTMP + NADP+ (R06613, EC 2.1.1.148). Catalysed by thymidylate synthase (FAD): Rhola_00004680.
5. dTMP => dTDP. ATP + dTMP <=> ADP + dTDP (R02094, EC 2.7.4.9). Catalysed by dTMP kinase: Rhola_00003270.
6. dTDP <=> dTTP. ATP + dTDP <=> ADP + dTTP (R02093, EC 2.7.4.6). Catalysed by nucleoside-diphosphate kinase: Rhola_00005860.

Reaction sequence 3
1. IMP => Xanthosine 5'-phosphate. IMP + NAD+ + H2O <=> Xanthosine 5'-phosphate + NADH + H+ (R01130, EC 1.1.1.205). Catalysed by IMP dehydrogenase: Rhola_00011900, Rhola_00011910.
2. Xanthosine 5'-phosphate => GMP. ATP + Xanthosine 5'-phosphate + Ammonia <=> AMP + Diphosphate + GMP (R01230, EC 6.3.5.2). Catalysed by GMP synthase (glutamine-hydrolysing): Rhola_00011870. Alternatively: ATP + Xanthosine 5'-phosphate + L-Glutamine + H2O <=> AMP + Diphosphate + GMP + L-Glutamate (R01231, EC 6.3.5.2). Catalysed by GMP synthase (glutamine-hydrolysing): Rhola_00011870.
3. GMP <=> GDP. ATP + GMP <=> ADP + GDP (R00332, EC 2.7.4.8). Catalysed by guanylate kinase: Rhola_00007440.
4. GDP <=> GTP. ATP + GDP <=> ADP + GTP (R00330, EC 2.7.4.6). Catalysed by nucleoside-diphosphate kinase: Rhola_00005860.

Reaction sequence 4
1. UMP <=> UDP. ATP + UMP <=> ADP + UDP (R00158, EC 2.7.4.22). Catalysed by uridylate kinase: Rhola_00005230.
2. UDP <=> UTP. ATP + UDP <=> ADP + UTP (R00156, EC 2.7.4.6). Catalysed by nucleoside-diphosphate kinase: Rhola_00005860.
3. UTP => CTP. ATP + UTP + Ammonia <=> ADP + Orthophosphate + CTP (R00571, EC 6.3.4.2). Catalysed by CTP synthase: Rhola_00008960. Alternatively: ATP + UTP + L-Glutamine + H2O <=> ADP + Orthophosphate + CTP + L-Glutamate (R00573, EC 6.3.4.2). Catalysed by CTP synthase: Rhola_00008960.
4. CTP <=> CDP. ATP + CDP <=> ADP + CTP (R00570, EC 2.7.4.6). Catalysed by nucleoside-diphosphate kinase: Rhola_00005860.

Reaction sequence 5
1. IMP => N6-(1,2-Dicarboxyethyl)-AMP. GTP + IMP + L-Aspartate <=> GDP + Orthophosphate + N6-(1,2-Dicarboxyethyl)-AMP (R01135, EC 6.3.4.4). Catalysed by adenylosuccinate synthase: Rhola_00013480.
2. N6-(1,2-Dicarboxyethyl)-AMP => AMP. N6-(1,2-Dicarboxyethyl)-AMP <=> Fumarate + AMP (R01083, EC 4.3.2.2). Catalysed by adenylosuccinate lyase: Rhola_00013850.
3. AMP <=> ADP. ATP + AMP <=> 2 ADP (R00127, EC 2.7.4.3). Catalysed by adenylate kinase: Rhola_00012200.
4. ADP <=> ATP. ATP + NDP <=> ADP + Nucleoside triphosphate (R00331, EC 2.7.4.6). Catalysed by nucleoside-diphosphate kinase: Rhola_00005860.

Reaction sequence 6 (genes listed for only part of it)
1. AMP => IMP. Reaction R00181. No gene is listed for this step.
2. IMP => Inosine. IMP + H2O <=> Inosine + Orthophosphate (R01126, EC 3.1.3.5). Catalysed by 5'-nucleotidase: Rhola_00013510.
3. From the substrate of step 1: AMP => Adenosine. AMP + H2O <=> Adenosine + Orthophosphate (R00183, EC 3.1.3.5). Catalysed by 5'-nucleotidase: Rhola_00013510.
4. Adenosine => Inosine. Adenosine + H2O <=> Inosine + Ammonia (R01560, EC 3.5.4.4). Catalysed by adenosine deaminase: Rhola_00011450.
5. Inosine <=> Hypoxanthine. Inosine + Orthophosphate <=> Hypoxanthine + alpha-D-Ribose 1-phosphate (R01863, EC 2.4.2.1). Catalysed by purine-nucleoside phosphorylase: Rhola_00011410.
6. Hypoxanthine => Xanthine. Reaction R01768 or R01769. No gene is listed for this step.
7. Xanthine => Urate. Reaction R02103 or R02107. No gene is listed for this step.

Reaction sequence 7 (genes listed for only part of it)
1. GMP => Guanosine. GMP + H2O <=> Guanosine + Orthophosphate (R01227, EC 3.1.3.5). Catalysed by 5'-nucleotidase: Rhola_00013510.
2. Guanosine <=> Guanine. Guanosine + Orthophosphate <=> Guanine + alpha-D-Ribose 1-phosphate (R02147, EC 2.4.2.1). Catalysed by purine-nucleoside phosphorylase: Rhola_00011410.
3. Guanine => Xanthine. Reaction R01676. No gene is listed for this step.
4. Xanthine => Urate. Reaction R02103 or R02107. No gene is listed for this step.

Further reactions
- Hypoxanthine => IMP. IMP + Diphosphate <=> Hypoxanthine + 5-Phospho-alpha-D-ribose 1-diphosphate (R01132, EC 2.4.2.8). Catalysed by hypoxanthine phosphoribosyltransferase: Rhola_00001600.
- dGTP => Deoxyguanosine. dGTP + H2O <=> Deoxyguanosine + Triphosphate (R01856, EC 3.1.5.1). Catalysed by dGTPase: Rhola_00006290.
- dGMP => Deoxyguanosine. dGMP + H2O <=> Deoxyguanosine + Orthophosphate (R01968, EC 3.1.3.5). Catalysed by 5'-nucleotidase: Rhola_00013510.
- Deoxyguanosine <=> Guanine. Deoxyguanosine + Orthophosphate <=> Guanine + 2-Deoxy-D-ribose 1-phosphate (R01969, EC 2.4.2.1). Catalysed by purine-nucleoside phosphorylase: Rhola_00011410.
- Guanine => GMP. GMP + Diphosphate <=> Guanine + 5-Phospho-alpha-D-ribose 1-diphosphate (R01229, EC 2.4.2.8). Catalysed by hypoxanthine phosphoribosyltransferase: Rhola_00001600.
- dGMP <=> dGDP. ATP + dGMP <=> ADP + dGDP (R02090, EC 2.7.4.8). Catalysed by guanylate kinase: Rhola_00007440.
- Cytosine => Uracil. Cytosine + H2O <=> Uracil + Ammonia (R00974, EC 3.5.4.1). Catalysed by cytosine/creatinine deaminase: Rhola_00010930.
- Uracil => UMP. UMP + Diphosphate <=> Uracil + 5-Phospho-alpha-D-ribose 1-diphosphate (R00966, EC 2.4.2.9). Catalysed by uracil phosphoribosyltransferase: Rhola_00012570; pyrimidine operon attenuation protein / uracil phosphoribosyltransferase: Rhola_00007370.
- UMP => Uridine. UMP + H2O <=> Uridine + Orthophosphate (R00963, EC 3.1.3.5). Catalysed by 5'-nucleotidase: Rhola_00013510.
- CMP => Cytidine. CMP + H2O <=> Cytidine + Orthophosphate (R00511, EC 3.1.3.5). Catalysed by 5'-nucleotidase: Rhola_00013510.
- CMP <=> CDP. ATP + CMP <=> ADP + CDP (R00512, EC 2.7.4.25). Catalysed by CMP/dCMP kinase: Rhola_00008870.
- Cytidine => Uridine. Cytidine + H2O <=> Uridine + Ammonia (R01878, EC 3.5.4.5). Catalysed by cytidine deaminase: Rhola_00011470.
- dUMP => dUDP. ATP + dUMP <=> ADP + dUDP (R02098, EC 2.7.4.9). Catalysed by dTMP kinase: Rhola_00003270.
- dUMP => Deoxyuridine. dUMP + H2O <=> Deoxyuridine + Orthophosphate (R02102, EC 3.1.3.5). Catalysed by 5'-nucleotidase: Rhola_00013510.
- Deoxyuridine => dUMP. ATP + Deoxyuridine <=> ADP + dUMP (R02099, EC 2.7.1.21). Catalysed by thymidine kinase: Rhola_00006470.
- dCMP => Deoxycytidine. dCMP + H2O <=> Deoxycytidine + Orthophosphate (R01664, EC 3.1.3.5). Catalysed by 5'-nucleotidase: Rhola_00013510.
- dCMP <=> dCDP. ATP + dCMP <=> ADP + dCDP (R01665, EC 2.7.4.25). Catalysed by CMP/dCMP kinase: Rhola_00008870.
- Deoxycytidine => Deoxyuridine. Deoxycytidine + H2O <=> Deoxyuridine + Ammonia (R02485, EC 3.5.4.5). Catalysed by cytidine deaminase: Rhola_00011470.
- dCTP => dUTP. dCTP + H2O <=> dUTP + Ammonia (R02325, EC 3.5.4.13). Catalysed by dCTP deaminase: Rhola_00013650.
- dTMP => Thymidine. dTMP + H2O <=> Thymidine + Orthophosphate (R01569, EC 3.1.3.5). Catalysed by 5'-nucleotidase: Rhola_00013510.
- Thymidine => dTMP. ATP + Thymidine <=> ADP + dTMP (R01567, EC 2.7.1.21). Catalysed by thymidine kinase: Rhola_00006470.
- Thymidine <=> Thymine. Thymidine + Orthophosphate <=> Thymine + 2-Deoxy-D-ribose 1-phosphate (R01570, EC 2.4.2.4). Catalysed by thymidine phosphorylase: Rhola_00011460.
- dTTP => dTMP. dTTP + H2O <=> dTMP + Diphosphate (R11323, EC 3.6.1.-). Catalysed by nucleoside triphosphate pyrophosphatase: Rhola_00011380.
- Adenosine <=> Adenine. Adenosine + Orthophosphate <=> Adenine + alpha-D-Ribose 1-phosphate (R01561, EC 2.4.2.1). Catalysed by purine-nucleoside phosphorylase: Rhola_00011410.
- Xanthine => Xanthosine 5'-phosphate. Xanthosine 5'-phosphate + Diphosphate <=> Xanthine + 5-Phospho-alpha-D-ribose 1-diphosphate (R02142, EC 2.4.2.8). Catalysed by hypoxanthine phosphoribosyltransferase: Rhola_00001600.
- Xanthosine 5'-phosphate => Xanthosine. Xanthosine 5'-phosphate + H2O <=> Xanthosine + Orthophosphate (R02719, EC 3.1.3.5). Catalysed by 5'-nucleotidase: Rhola_00013510.
- Xanthosine <=> Xanthine. Xanthosine + Orthophosphate <=> Xanthine + alpha-D-Ribose 1-phosphate (R02297, EC 2.4.2.1). Catalysed by purine-nucleoside phosphorylase: Rhola_00011410.
- UTP => UMP. UTP + H2O <=> UMP + Diphosphate (R00662, EC 3.6.1.-). Catalysed by nucleoside triphosphate pyrophosphatase: Rhola_00011380.
- CTP => CMP. CTP + H2O <=> CMP + Diphosphate (R00515, EC 3.6.1.-). Catalysed by nucleoside triphosphate pyrophosphatase: Rhola_00011380.
- XTP => Xanthosine 5'-phosphate. XTP + H2O <=> Xanthosine 5'-phosphate + Diphosphate (R02720, EC 3.6.1.66). Catalysed by XTP/dITP diphosphohydrolase: Rhola_00004050.
- dIDP <=> dITP. ATP + dIDP <=> ADP + dITP (R03530, EC 2.7.4.6). Catalysed by nucleoside-diphosphate kinase: Rhola_00005860.
- dITP => 2'-Deoxyinosine 5'-phosphate. dITP + H2O <=> 2'-Deoxyinosine 5'-phosphate + Diphosphate (R03531, EC 3.6.1.66). Catalysed by XTP/dITP diphosphohydrolase: Rhola_00004050.
- 2'-Deoxyinosine 5'-phosphate => Deoxyinosine. 2'-Deoxyinosine 5'-phosphate + H2O <=> Deoxyinosine + Orthophosphate (R12958, EC 3.1.3.5). Catalysed by 5'-nucleotidase: Rhola_00013510.
- Deoxyinosine <=> Hypoxanthine. Deoxyinosine + Orthophosphate <=> Hypoxanthine + 2-Deoxy-D-ribose 1-phosphate (R02748, EC 2.4.2.1). Catalysed by purine-nucleoside phosphorylase: Rhola_00011410.
- IDP <=> ITP. ATP + IDP <=> ADP + ITP (R00722, EC 2.7.4.6). Catalysed by nucleoside-diphosphate kinase: Rhola_00005860.
- dAMP <=> dADP. ATP + dAMP <=> ADP + dADP (R01547, EC 2.7.4.3). Catalysed by adenylate kinase: Rhola_00012200.
- dAMP => Deoxyadenosine. dAMP + H2O <=> Deoxyadenosine + Orthophosphate (R02088, EC 3.1.3.5). Catalysed by 5'-nucleotidase: Rhola_00013510.
- Deoxyadenosine => Deoxyinosine. Deoxyadenosine + H2O <=> Deoxyinosine + Ammonia (R02556, EC 3.5.4.4). Catalysed by adenosine deaminase: Rhola_00011450.
- Deoxyadenosine <=> Adenine. Deoxyadenosine + Orthophosphate <=> Adenine + 2-Deoxy-D-ribose 1-phosphate (R02557, EC 2.4.2.1). Catalysed by purine-nucleoside phosphorylase: Rhola_00011410.

Name of this pathway: Nucleotide metabolism - Rhodoluna lacicola
KEGG pathway rla01232
Class: Pathway map

Modules complete in this genome
- Adenine ribonucleotide biosynthesis, IMP => ADP,ATP (M00049)
- Guanine ribonucleotide biosynthesis, IMP => GDP,GTP (M00050)
- Pyrimidine ribonucleotide biosynthesis, UMP => UDP/UTP,CDP/CTP (M00052)
- Deoxyribonucleotide biosynthesis, ADP/GDP/CDP/UDP => dATP/dGTP/dCTP/dUTP (M00053)
- Pyrimidine deoxyribonucleotide biosynthesis, UDP => dTTP (M00938)
